Pathway: Biosynthesis of amino acids - Erwinia sp. LJJL01
KEGG pathway erwl01230
Organism: Erwinia sp. LJJL01 (Prokaryotes > Bacteria > Enterobacteria > Erwinia)
Projected from a reference pathway through KEGG orthologs, so not all of it need apply to this organism.
Only part of this genome's gene assignments is listed here.
Class: Pathway map

## Lysine biosynthesis, succinyl-DAP pathway, aspartate => lysine (module M00016, complete in this genome)
Step 1: L-Aspartate => 4-Phospho-L-aspartate. ATP + L-Aspartate <=> ADP + 4-Phospho-L-aspartate (R00480, EC 2.7.2.4). Catalysed by aspartate kinase: lysC (ACLI4M_11210); bifunctional aspartokinase / homoserine dehydrogenase 1: thrA (ACLI4M_13415).
Step 2: 4-Phospho-L-aspartate => L-Aspartate 4-semialdehyde. L-Aspartate 4-semialdehyde + Orthophosphate + NADP+ <=> 4-Phospho-L-aspartate + NADPH + H+ (R02291, EC 1.2.1.11). Catalysed by aspartate-semialdehyde dehydrogenase: asd (ACLI4M_08245).
Step 3: L-Aspartate 4-semialdehyde => (2S,4S)-4-Hydroxy-2,3,4,5-tetrahydrodipicolinate. Reaction R10147.
Step 4: (2S,4S)-4-Hydroxy-2,3,4,5-tetrahydrodipicolinate => 2,3,4,5-Tetrahydrodipicolinate. 2,3,4,5-Tetrahydrodipicolinate + NAD+ + H2O <=> (2S,4S)-4-Hydroxy-2,3,4,5-tetrahydrodipicolinate + NADH + H+ (R04198, EC 1.17.1.8). Catalysed by 4-hydroxy-tetrahydrodipicolinate reductase: dapB (ACLI4M_13520). Alternatively: 2,3,4,5-Tetrahydrodipicolinate + NADP+ + H2O <=> (2S,4S)-4-Hydroxy-2,3,4,5-tetrahydrodipicolinate + NADPH + H+ (R04199, EC 1.17.1.8). Catalysed by 4-hydroxy-tetrahydrodipicolinate reductase: dapB.
Step 5: 2,3,4,5-Tetrahydrodipicolinate => N-Succinyl-2-L-amino-6-oxoheptanedioate. Succinyl-CoA + 2,3,4,5-Tetrahydrodipicolinate + H2O <=> CoA + N-Succinyl-2-L-amino-6-oxoheptanedioate (R04365, EC 2.3.1.117). Catalysed by 2,3,4,5-tetrahydropyridine-2,6-dicarboxylate N-succinyltransferase: dapD (ACLI4M_14230).
Step 6: N-Succinyl-2-L-amino-6-oxoheptanedioate => N-Succinyl-LL-2,6-diaminoheptanedioate. N-Succinyl-LL-2,6-diaminoheptanedioate + 2-Oxoglutarate <=> N-Succinyl-2-L-amino-6-oxoheptanedioate + L-Glutamate (R04475, EC 2.6.1.17). Catalysed by acetylornithine/N-succinyldiaminopimelate aminotransferase: argD (ACLI4M_08005).
Step 7: N-Succinyl-LL-2,6-diaminoheptanedioate => LL-2,6-Diaminoheptanedioate. N-Succinyl-LL-2,6-diaminoheptanedioate + H2O <=> Succinate + LL-2,6-Diaminoheptanedioate (R02734, EC 3.5.1.18). Catalysed by succinyl-diaminopimelate desuccinylase: dapE (ACLI4M_03215).
Step 8: LL-2,6-Diaminoheptanedioate <=> meso-2,6-Diaminoheptanedioate (R02735, EC 5.1.1.7). Catalysed by diaminopimelate epimerase: dapF (ACLI4M_10680).
Step 9: meso-2,6-Diaminoheptanedioate => L-Lysine. Reaction R00451.

## Ornithine biosynthesis, glutamate => ornithine (module M00028, complete in this genome)
Step 1: L-Glutamate => N-Acetyl-L-glutamate. Acetyl-CoA + L-Glutamate <=> CoA + N-Acetyl-L-glutamate (R00259, EC 2.3.1.1). Catalysed by amino-acid N-acetyltransferase: argA (ACLI4M_05000).
Step 2: N-Acetyl-L-glutamate => N-Acetyl-L-glutamate 5-phosphate. ATP + N-Acetyl-L-glutamate <=> ADP + N-Acetyl-L-glutamate 5-phosphate (R02649, EC 2.7.2.8). Catalysed by acetylglutamate kinase: argB (ACLI4M_10370).
Step 3: N-Acetyl-L-glutamate 5-phosphate => N-Acetyl-L-glutamate 5-semialdehyde. N-Acetyl-L-glutamate 5-semialdehyde + Orthophosphate + NADP+ <=> N-Acetyl-L-glutamate 5-phosphate + NADPH + H+ (R03443, EC 1.2.1.38). Catalysed by N-acetyl-gamma-glutamyl-phosphate reductase: argC (ACLI4M_22530).
Step 4: N-Acetyl-L-glutamate 5-semialdehyde => N-Acetylornithine. N-Acetylornithine + 2-Oxoglutarate <=> N-Acetyl-L-glutamate 5-semialdehyde + L-Glutamate (R02283, EC 2.6.1.11). Catalysed by acetylornithine/N-succinyldiaminopimelate aminotransferase: argD.
Step 5: N-Acetylornithine => L-Ornithine. N-Acetylornithine + H2O <=> Acetate + L-Ornithine (R00669, EC 3.5.1.16). Catalysed by acetylornithine deacetylase: argE (ACLI4M_10365).

## Cysteine biosynthesis, serine => cysteine (module M00021, complete in this genome)
Step 1: L-Serine => O-Acetyl-L-serine. L-Serine + Acetyl-CoA <=> O-Acetyl-L-serine + CoA (R00586, EC 2.3.1.30). Catalysed by serine O-acetyltransferase: cysE (ACLI4M_10145).
Step 2: O-Acetyl-L-serine + Hydrogen sulfide => L-Cysteine. O-Acetyl-L-serine + Hydrogen sulfide <=> L-Cysteine + Acetate (R00897, EC 2.5.1.47). Catalysed by cysteine synthase: cysK (ACLI4M_03000).

## Citrate cycle, first carbon oxidation, oxaloacetate => 2-oxoglutarate (module M00010, complete in this genome)
Step 1: Oxaloacetate + Acetyl-CoA => Citrate. Reaction R00351.
Step 2: Citrate => Isocitrate. Citrate <=> cis-Aconitate + H2O (R01325, EC 4.2.1.3). Catalysed by aconitate hydratase 2 / 2-methylisocitrate dehydratase: acnB (ACLI4M_14035). Then: Isocitrate <=> cis-Aconitate + H2O (R01900, EC 4.2.1.3). Catalysed by aconitate hydratase 2 / 2-methylisocitrate dehydratase: acnB. Alternatively: Citrate <=> Isocitrate (R01324, EC 4.2.1.3). Catalysed by aconitate hydratase 2 / 2-methylisocitrate dehydratase: acnB.
Step 3: Isocitrate => 2-Oxoglutarate. Isocitrate + NADP+ <=> Oxalosuccinate + NADPH + H+ (R01899, EC 1.1.1.42). Catalysed by isocitrate dehydrogenase: icd (ACLI4M_22675). Then: Oxalosuccinate <=> 2-Oxoglutarate + CO2 (R00268, EC 1.1.1.42). Catalysed by isocitrate dehydrogenase: icd. Alternatively: Isocitrate + NADP+ <=> 2-Oxoglutarate + CO2 + NADPH + H+ (R00267, EC 1.1.1.42). Catalysed by isocitrate dehydrogenase: icd.

## Methionine biosynthesis, aspartate => homoserine => methionine (module M00017, partly present)
Step 1: L-Aspartate => 4-Phospho-L-aspartate. Reaction R00480 (lysC, thrA), as in step 1 of module M00016.
Step 2: 4-Phospho-L-aspartate => L-Aspartate 4-semialdehyde. Reaction R02291 (asd), as in step 2 of module M00016.
Step 3: L-Aspartate 4-semialdehyde => L-Homoserine. L-Homoserine + NAD+ <=> L-Aspartate 4-semialdehyde + NADH + H+ (R01773, EC 1.1.1.3). Catalysed by bifunctional aspartokinase / homoserine dehydrogenase 1: thrA. Alternatively: L-Homoserine + NADP+ <=> L-Aspartate 4-semialdehyde + NADPH + H+ (R01775, EC 1.1.1.3). Catalysed by bifunctional aspartokinase / homoserine dehydrogenase 1: thrA.
Step 4: L-Homoserine => O-Succinyl-L-homoserine. Reaction R01777.
Step 5: O-Succinyl-L-homoserine => L-Cystathionine. O-Succinyl-L-homoserine + L-Cysteine <=> L-Cystathionine + Succinate (R03260, EC 2.5.1.48). Catalysed by cystathionine gamma-synthase: metB (ACLI4M_10345).
Step 6: From the product of step 3: L-Homoserine => O-Phospho-L-homoserine. ATP + L-Homoserine <=> ADP + O-Phospho-L-homoserine (R01771, EC 2.7.1.39). Catalysed by homoserine kinase: thrB (ACLI4M_13420).
Step 7: O-Phospho-L-homoserine => L-Cystathionine. Reaction R13363.
Step 8: L-Cystathionine => L-Homocysteine. L-Cystathionine + H2O <=> L-Homocysteine + Ammonia + Pyruvate (R01286, EC 4.4.1.13). Catalysed by cysteine-S-conjugate beta-lyase: metC (ACLI4M_06135).
Step 9: L-Homocysteine => L-Methionine. Reaction R00946 or R04405.

## Arginine biosynthesis, glutamate => acetylcitrulline => arginine (module M00845, partly present)
Step 1: L-Glutamate => N-Acetyl-L-glutamate. Reaction R00259 (argA), as in step 1 of module M00028.
Step 2: N-Acetyl-L-glutamate => N-Acetyl-L-glutamate 5-phosphate. Reaction R02649 (argB), as in step 2 of module M00028.
Step 3: N-Acetyl-L-glutamate 5-phosphate => N-Acetyl-L-glutamate 5-semialdehyde. Reaction R03443 (argC), as in step 3 of module M00028.
Step 4: N-Acetyl-L-glutamate 5-semialdehyde => N-Acetylornithine. Reaction R02283 (argD), as in step 4 of module M00028.
Step 5: N-Acetylornithine + Carbamoyl phosphate => N-Acetyl-L-citrulline. Reaction R07245.
Step 6: N-Acetyl-L-citrulline => L-Citrulline. N-Acetyl-L-citrulline + H2O <=> Acetate + L-Citrulline (R09107, EC 3.5.1.16). Catalysed by acetylornithine deacetylase: argE.
Step 7: L-Citrulline + L-Aspartate => N-(L-Arginino)succinate. Reaction R01954.
Step 8: N-(L-Arginino)succinate => L-Arginine + Fumarate. N-(L-Arginino)succinate <=> Fumarate + L-Arginine (R01086, EC 4.3.2.1). Catalysed by argininosuccinate lyase: argH (ACLI4M_10380).

## Glycolysis, core module involving three-carbon compounds (module M00002, partly present)
Step 1: Glycerone phosphate <=> D-Glyceraldehyde 3-phosphate. D-Glyceraldehyde 3-phosphate <=> Glycerone phosphate (R01015, EC 5.3.1.1). Catalysed by triosephosphate isomerase (TIM): tpiA (ACLI4M_10255).
Step 2: D-Glyceraldehyde 3-phosphate <=> 3-Phospho-D-glyceroyl phosphate. D-Glyceraldehyde 3-phosphate + Orthophosphate + NAD+ <=> 3-Phospho-D-glyceroyl phosphate + NADH + H+ (R01061, EC 1.2.1.12). Catalysed by glyceraldehyde 3-phosphate dehydrogenase (phosphorylating): gapA (ACLI4M_19810), gap (ACLI4M_20945).
Step 3: 3-Phospho-D-glyceroyl phosphate <=> 3-Phospho-D-glycerate. ATP + 3-Phospho-D-glycerate <=> ADP + 3-Phospho-D-glyceroyl phosphate (R01512, EC 2.7.2.3). Catalysed by phosphoglycerate kinase: pgk (ACLI4M_05385).
Step 4: 3-Phospho-D-glycerate <=> 2-Phospho-D-glycerate. 2-Phospho-D-glycerate <=> 3-Phospho-D-glycerate (R01518, EC 5.4.2.11). Catalysed by 2,3-bisphosphoglycerate-dependent phosphoglycerate mutase: gpmA (ACLI4M_16575); 2,3-bisphosphoglycerate-dependent phosphoglycerate mutase: gpmB (ACLI4M_13385).
Step 5: 2-Phospho-D-glycerate <=> Phosphoenolpyruvate. Reaction R00658.
Step 6: Phosphoenolpyruvate => Pyruvate. ATP + Pyruvate <=> ADP + Phosphoenolpyruvate (R00200, EC 2.7.1.40). Catalysed by pyruvate kinase: pyk (ACLI4M_01085), pyk (ACLI4M_19430), pykF (ACLI4M_21795).

## Phenylalanine biosynthesis, chorismate => phenylpyruvate => phenylalanine (module M00024, partly present)
Step 1: Chorismate <=> Prephenate (R01715, EC 5.4.99.5). Catalysed by chorismate mutase / prephenate dehydratase: pheA (ACLI4M_04560); chorismate mutase / prephenate dehydrogenase: tyrA (ACLI4M_04570).
Step 2: Prephenate => Phenylpyruvate. Prephenate <=> Phenylpyruvate + H2O + CO2 (R01373, EC 4.2.1.51). Catalysed by chorismate mutase / prephenate dehydratase: pheA.
Step 3: Phenylpyruvate => L-Phenylalanine. L-Phenylalanine + 2-Oxoglutarate <=> Phenylpyruvate + L-Glutamate (R00694, EC 2.6.1.9). Catalysed by histidinol-phosphate aminotransferase: hisC (ACLI4M_01315).

## Tyrosine biosynthesis, chorismate => HPP => tyrosine (module M00025, partly present)
Step 1: Chorismate => Prephenate. Reaction R01715 (pheA, tyrA), as in step 1 of module M00024.
Step 2: Prephenate => 3-(4-Hydroxyphenyl)pyruvate. Prephenate + NAD+ <=> 3-(4-Hydroxyphenyl)pyruvate + CO2 + NADH + H+ (R01728, EC 1.3.1.12). Catalysed by chorismate mutase / prephenate dehydrogenase: tyrA.
Step 3: 3-(4-Hydroxyphenyl)pyruvate => L-Tyrosine. L-Tyrosine + 2-Oxoglutarate <=> 3-(4-Hydroxyphenyl)pyruvate + L-Glutamate (R00734, EC 2.6.1.9). Catalysed by histidinol-phosphate aminotransferase: hisC.

## Isoleucine biosynthesis, pyruvate => 2-oxobutanoate (module M00535, partly present)
Step 1: Pyruvate => (R)-2-Methylmalate. Reaction R07399.
Step 2: (R)-2-Methylmalate => 2-Methylmaleate. (R)-2-Methylmalate <=> 2-Methylmaleate + H2O (R03896, EC 4.2.1.35). Catalysed by 3-isopropylmalate/(R)-2-methylmalate dehydratase large subunit: leuC (ACLI4M_13630); 3-isopropylmalate/(R)-2-methylmalate dehydratase small subunit: leuD (ACLI4M_13625).
Step 3: 2-Methylmaleate => D-erythro-3-Methylmalate. 2-Methylmaleate + H2O <=> D-erythro-3-Methylmalate (R03898, EC 4.2.1.35). Catalysed by 3-isopropylmalate/(R)-2-methylmalate dehydratase large subunit: leuC; 3-isopropylmalate/(R)-2-methylmalate dehydratase small subunit: leuD.
Step 4: D-erythro-3-Methylmalate => 2-Oxobutanoate. 2-Oxobutanoate + CO2 + NADH + H+ <=> D-erythro-3-Methylmalate + NAD+ (R00994, EC 1.1.1.85). Catalysed by 3-isopropylmalate dehydrogenase: leuB (ACLI4M_13635).

## Serine biosynthesis, glycerate-3P => serine (module M00020, partly present)
Step 1: 3-Phospho-D-glycerate <=> 3-Phosphonooxypyruvate. Reaction R01513.
Step 2: 3-Phosphonooxypyruvate <=> O-Phospho-L-serine. O-Phospho-L-serine + 2-Oxoglutarate <=> 3-Phosphonooxypyruvate + L-Glutamate (R04173, EC 2.6.1.52). Catalysed by phosphoserine aminotransferase: serC (ACLI4M_17260).
Step 3: O-Phospho-L-serine => L-Serine. O-Phospho-L-serine + H2O <=> L-Serine + Orthophosphate (R00582, EC 3.1.3.3). Catalysed by phosphoserine phosphatase: serB (ACLI4M_13275).

## Proline biosynthesis, glutamate => proline (module M00015, partly present)
Step 1: L-Glutamate => L-Glutamyl 5-phosphate. ATP + L-Glutamate <=> ADP + L-Glutamyl 5-phosphate (R00239, EC 2.7.2.11). Catalysed by glutamate 5-kinase: proB (ACLI4M_14675).
Step 2: L-Glutamyl 5-phosphate => L-Glutamate 5-semialdehyde. L-Glutamate 5-semialdehyde + Orthophosphate + NADP+ <=> L-Glutamyl 5-phosphate + NADPH + H+ (R03313, EC 1.2.1.41). Catalysed by glutamate-5-semialdehyde dehydrogenase: proA (ACLI4M_14680).
Step 3: L-Glutamate 5-semialdehyde => (S)-1-Pyrroline-5-carboxylate. L-Glutamate 5-semialdehyde <=> (S)-1-Pyrroline-5-carboxylate + H2O (R03314). Non-enzymatic.
Step 4: (S)-1-Pyrroline-5-carboxylate => L-Proline. Reaction R01251.

## Further reactions
  Pyruvate => (S)-2-Acetolactate. (S)-2-Acetolactate + CO2 <=> 2 Pyruvate (R00226, EC 2.2.1.6). Catalysed by acetolactate synthase I/II/III large subunit: alsS (ACLI4M_09765); acetolactate synthase I/III small subunit: ilvN (ACLI4M_13655); acetolactate synthase II small subunit: ilvM (ACLI4M_10480).
  2-Oxobutanoate => (S)-2-Aceto-2-hydroxybutanoate. Pyruvate + 2-Oxobutanoate <=> (S)-2-Aceto-2-hydroxybutanoate + CO2 (R08648, EC 2.2.1.6). Catalysed by acetolactate synthase I/II/III large subunit: alsS; acetolactate synthase I/III small subunit: ilvN; acetolactate synthase II small subunit: ilvM.
  2-Dehydro-3-deoxy-D-arabino-heptonate 7-phosphate => 3-Dehydroquinate. 2-Dehydro-3-deoxy-D-arabino-heptonate 7-phosphate <=> 3-Dehydroquinate + Orthophosphate (R03083, EC 4.2.3.4). Catalysed by 3-dehydroquinate synthase: aroB (ACLI4M_08055).
  3-Dehydroquinate => 3-Dehydroshikimate. 3-Dehydroquinate <=> 3-Dehydroshikimate + H2O (R03084, EC 4.2.1.10). Catalysed by 3-dehydroquinate dehydratase II: aroQ (ACLI4M_06925), aroQ (ACLI4M_07530).
  Shikimate => Shikimate 3-phosphate. ATP + Shikimate <=> ADP + Shikimate 3-phosphate (R02412, EC 2.7.1.71). Catalysed by shikimate kinase: aroK (ACLI4M_08060), aroL (ACLI4M_14870).
  L-Methionine => S-Adenosyl-L-methionine. Orthophosphate + Diphosphate + S-Adenosyl-L-methionine <=> ATP + L-Methionine + H2O (R00177, EC 2.5.1.6). Catalysed by S-adenosylmethionine synthetase: metK (ACLI4M_05490).
  Chorismate => Anthranilate. Chorismate + Ammonia <=> Anthranilate + Pyruvate + H2O (R00985, EC 4.1.3.27). Catalysed by anthranilate synthase component I: ACLI4M_20035.
  Chorismate => Anthranilate. Chorismate + L-Glutamine <=> Anthranilate + Pyruvate + L-Glutamate (R00986, EC 4.1.3.27). Catalysed by anthranilate synthase component I: ACLI4M_20035.
  Carbamoyl phosphate + L-Ornithine => L-Citrulline. Carbamoyl phosphate + L-Ornithine <=> Orthophosphate + L-Citrulline (R01398, EC 2.1.3.3). Catalysed by ornithine carbamoyltransferase: argF (ACLI4M_06785).
  D-Ribulose 5-phosphate <=> D-Ribose 5-phosphate. D-Ribose 5-phosphate <=> D-Ribulose 5-phosphate (R01056, EC 5.3.1.6). Catalysed by ribose 5-phosphate isomerase A: rpiA (ACLI4M_05355).
  D-Fructose 6-phosphate <=> D-Fructose 1,6-bisphosphate. ATP + D-Fructose 6-phosphate <=> ADP + D-Fructose 1,6-bisphosphate (R00756, EC 2.7.1.11). Catalysed by 6-phosphofructokinase 1: pfkA (ACLI4M_10175).
  D-Fructose 1,6-bisphosphate <=> D-Glyceraldehyde 3-phosphate. D-Fructose 1,6-bisphosphate <=> Glycerone phosphate + D-Glyceraldehyde 3-phosphate (R01068, EC 4.1.2.13). Catalysed by fructose-bisphosphate aldolase, class I: fbaB (ACLI4M_01615).
  L-Arogenate => L-Phenylalanine. L-Arogenate <=> L-Phenylalanine + H2O + CO2 (R00691, EC 4.2.1.51). Catalysed by chorismate mutase / prephenate dehydratase: pheA.
  D-Ribose 5-phosphate => 5-Phospho-alpha-D-ribose 1-diphosphate. ATP + D-Ribose 5-phosphate <=> AMP + 5-Phospho-alpha-D-ribose 1-diphosphate (R01049, EC 2.7.6.1). Catalysed by ribose-phosphate pyrophosphokinase: prs (ACLI4M_22280).
  D-erythro-1-(Imidazol-4-yl)glycerol 3-phosphate => 3-(Imidazol-4-yl)-2-oxopropyl phosphate. D-erythro-1-(Imidazol-4-yl)glycerol 3-phosphate <=> 3-(Imidazol-4-yl)-2-oxopropyl phosphate + H2O (R03457, EC 4.2.1.19). Catalysed by imidazoleglycerol-phosphate dehydratase / histidinol-phosphatase: hisB (ACLI4M_01320).
  3-(Imidazol-4-yl)-2-oxopropyl phosphate => L-Histidinol phosphate. L-Histidinol phosphate + 2-Oxoglutarate <=> 3-(Imidazol-4-yl)-2-oxopropyl phosphate + L-Glutamate (R03243, EC 2.6.1.9). Catalysed by histidinol-phosphate aminotransferase: hisC.
  L-Histidinol phosphate => L-Histidinol. L-Histidinol phosphate + H2O <=> L-Histidinol + Orthophosphate (R03013, EC 3.1.3.15). Catalysed by imidazoleglycerol-phosphate dehydratase / histidinol-phosphatase: hisB.
  alpha-Isopropylmalate => (2R,3S)-3-Isopropylmalate. (2R,3S)-3-Isopropylmalate <=> alpha-Isopropylmalate (R10170, EC 4.2.1.33). Catalysed by 3-isopropylmalate/(R)-2-methylmalate dehydratase large subunit: leuC; 3-isopropylmalate/(R)-2-methylmalate dehydratase small subunit: leuD.
  (2R,3S)-3-Isopropylmalate => 4-Methyl-2-oxopentanoate. (2R,3S)-3-Isopropylmalate + NAD+ <=> 4-Methyl-2-oxopentanoate + CO2 + NADH + H+ (R10052, EC 1.1.1.85). Catalysed by 3-isopropylmalate dehydrogenase: leuB.
  L-Aspartate => L-Asparagine. ATP + L-Aspartate + L-Glutamine + H2O <=> AMP + Diphosphate + L-Asparagine + L-Glutamate (R00578, EC 6.3.5.4). Catalysed by asparagine synthase (glutamine-hydrolysing): asnB (ACLI4M_16255).
  L-Glutamate => L-Glutamine. ATP + L-Glutamate + Ammonia <=> ADP + Orthophosphate + L-Glutamine (R00253, EC 6.3.1.2). Catalysed by glutamine synthetase: glnA (ACLI4M_09875).
  L-Threonine <=> Glycine. L-Threonine <=> Glycine + Acetaldehyde (R00751, EC 4.1.2.48). Catalysed by threonine aldolase: ltaE (ACLI4M_17145).
  O-Phospho-L-serine => L-Cysteine. O-Phospho-L-serine + Hydrogen sulfide <=> L-Cysteine + Orthophosphate (R07274, EC 2.5.1.47). Catalysed by cysteine synthase: cysK.
  O-Acetyl-L-serine => S-Sulfo-L-cysteine. O-Acetyl-L-serine + Thiosulfate <=> S-Sulfo-L-cysteine + Acetate (R03132, EC 2.5.1.144). Catalysed by S-sulfo-L-cysteine synthase (O-acetyl-L-serine-dependent): cysM (ACLI4M_03040).
  L-Histidinol => L-Histidine. L-Histidinol + 2 NAD+ + H2O <=> L-Histidine + 2 NADH + 2 H+ (R01158, EC 1.1.1.23). Catalysed by histidinol dehydrogenase: hisD (ACLI4M_01310).

## Modules complete in this genome
  Cysteine biosynthesis, serine => cysteine (M00021)
  Histidine biosynthesis, PRPP => histidine (M00026)
  Ornithine biosynthesis, glutamate => ornithine (M00028)
  Citrate cycle, first carbon oxidation, oxaloacetate => 2-oxoglutarate (M00010)
  PRPP biosynthesis, ribose-5P => PRPP (M00005)
  Pentose phosphate pathway, non-oxidative phase, fructose-6P => ribose-5P (M00007)
  Lysine biosynthesis, succinyl-DAP pathway, aspartate => lysine (M00016)
  Isoleucine biosynthesis, threonine => 2-oxobutanoate => isoleucine (M00570)
